De Novo Triacylglycerol Biosynthesis TG(21:0/12:0/13:0) (SMP0104654, PW105695)

Organism: Rattus norvegicus
Category: Metabolic

Summary
A triglyceride (TG, triacylglycerol, TAG, or triacylglyceride) is an ester derived from glycerol and three fatty acids. Triglycerides are the main constituents of body fat in humans and other animals, as well as vegetable fat. They are also present in the blood to enable the bidirectional transference of adipose fat and blood glucose from the liver, and are a major component of human skin oils (Wikipedia). De novo biosynthesis of triglycerides is also known as the phosphatidic acid pathway, and it is mainly associated with the liver and adipose tissue. All membrane-localized enzymes are coloured dark green in the image. First, dihydroxyacetone phosphate (or glycerone phosphate) from glycolysis is used by the cytosolic enzyme glycerol-3-phosphate dehydrogenase [NAD(+)] to synthesize sn-glycerol 3-phosphate. Second, the mitochondrial outer membrane enzyme glycerol-3-phosphate acyltransferase esterifies an acyl-group to the sn-1 position of sn-glycerol 3-phosphate to form 1-acyl-sn-glycerol 3-phosphate (lysophosphatidic acid or LPA). The next three steps are localized to the endoplasmic reticulum membrane. The enzyme 1-acyl-sn-glycerol-3-phosphate acyltransferase converts LPA into phosphatidic acid (1,2-diacyl-sn-glycerol 3-phosphate) by esterifying an acyl-group to the sn-2 position of the glycerol backbone. Next, magnesium-dependent phosphatidate phosphatase catalyzes the conversion of phosphatidic acid into diacylglycerol. Last, the enzyme diacylglycerol O-acyltransferase synthesizes triacylglycerol from diacylglycerol and a fatty acyl-CoA.

Proteins
Glycerol-3-phosphate dehydrogenase [NAD(+)] (Gpd1l, D3ZAP9); Glycerol-3-phosphate acyltransferase 2, mitochondrial (Gpat2, D3ZI76); 1-acylglycerol-3-phosphate O-acyltransferase 1; Lipin 2; Diacylglycerol O-acyltransferase 1 (Dgat1, Q9ERM3)

Metabolites
Coenzyme A; DG(21:0/12:0/0:0); Dihydroxyacetone phosphate; Glycerol 3-phosphate; Heneicosanoyl-CoA; Hydrogen Ion; LPA(21:0/0:0); Lauroyl-CoA; NAD; NADH; PA(21:0/12:0); Phosphate; TG(21:0/12:0/13:0); Tridecanoyl-CoA; Water

Steps
1. NADH + Dihydroxyacetone phosphate + Hydrogen Ion => NAD + Glycerol 3-phosphate; catalysed by Glycerol-3-phosphate dehydrogenase [NAD(+)], cytoplasmic (Gpd1l)
2. Heneicosanoyl-CoA + Glycerol 3-phosphate => Coenzyme A + LPA(21:0/0:0); catalysed by Glycerol-3-phosphate acyltransferase 2, mitochondrial (Gpat2)
3. Transport: LPA(21:0/0:0) [Mitochondrial Outer Membrane] => LPA(21:0/0:0) [Endoplasmic Reticulum Membrane]
4. LPA(21:0/0:0) + Lauroyl-CoA => Coenzyme A + PA(21:0/12:0); catalysed by 1-acylglycerol-3-phosphate O-acyltransferase 1
5. Water + PA(21:0/12:0) => DG(21:0/12:0/0:0) + Phosphate; catalysed by Lipin 2
6. DG(21:0/12:0/0:0) + Tridecanoyl-CoA => Coenzyme A + TG(21:0/12:0/13:0); catalysed by Diacylglycerol O-acyltransferase (Dgat1)

Linked pathways
Glycolysis via Dihydroxyacetone phosphate